Pyruvate metabolism in an organism or community that the file does not name
Subsystem of iCTH754 (maranasgroup/iCTH669), a genome-scale metabolic model of an organism or community that the file does not name. It holds 8 reactions and 8 genes.
The model file names no subsystems; reactions are grouped by the subsystem or pathway that their identifiers have in BiGG, VMH, KEGG or MetaCyc, so a group may be only a fragment of its pathway.

reaction | equation | compartment | EC | gene rule | PMID
PFL: Pyruvate formate lyase | CoA_c + Pyruvate_c => Acetyl CoA c + Formate_c | cytosol | 2.3.1.54 | (CLO1313_RS08685_CDS_1 [CLO1313_RS08685] and CLO1313_RS08680_CDS_1 [CLO1313_RS08680]) or CLO1313_RS09160_CDS_1 [CLO1313_RS09160] | -
ACALD: Acetaldehyde dehydrogenase (acetylating), NADH-using | Acetyl CoA c + H plus c + NADH_c => Acetaldehyde_c + CoA_c + NAD_c | cytosol | 1.2.1.10 | CLO1313_RS09095_CDS_1 [CLO1313_RS09095] or CLO1313_RS14795_CDS_1 [CLO1313_RS14795] | -
ALCD2x: Alcohol dehydrogenase (ethanol), NADH-using | Acetaldehyde_c + H plus c + NADH_c => Ethanol_c + NAD_c | cytosol | 1.1.1.1, 1.1.1.71 | CLO1313_RS09095_CDS_1 [CLO1313_RS09095] | -
PTAr: Phosphotransacetylase | Acetyl CoA c + Phosphate_c <=> Acetylphosphate_c + CoA_c | cytosol | 2.3.1.8 | CLO1313_RS06030_CDS_1 [CLO1313_RS06030] | -
ACKr: Acetate kinase | Acetylphosphate_c + ADP_c => Acetate_c + ATP_c | cytosol | 2.7.2.1, 2.7.2.15 | CLO1313_RS06035_CDS_1 [CLO1313_RS06035] | -
ACS: Acetyl-CoA synthetase | Acetate_c + ATP_c + CoA_c => Acetyl CoA c + AMP_c + H plus c + PPi_c | cytosol | 6.2.1.1 | GenBank_AMP__dependent_synthetase_and_ligase | -
ACADCOAT: acetyl adenylate:CoA acetyltransferase | Acetyl CoA c + AMP_c + H plus c => CoA_c + Acetyl adenylate c | cytosol | 6.2.1.1 | GenBank_AMP__dependent_synthetase_and_ligase | - Closed in the default model.
ACADT: ATP:acetate adenylyltransferase | Acetyl adenylate c + PPi_c => Acetate_c + ATP_c | cytosol | 6.2.1.1 | GenBank_AMP__dependent_synthetase_and_ligase | - Closed in the default model.